Pathway: Sulfur cycle - Desulfofundulus kuznetsovii
KEGG pathway dku01320
Organism: Desulfofundulus kuznetsovii (Prokaryotes > Bacteria > Clostridia > Desulfofundulus)
Projected from a reference pathway through KEGG orthologs, so not all of it need apply to this organism.
Class: Pathway map

Sulfur is one of the six most common chemical elements CHNOPS that constitute living organisms. This map shows a biogeochemical cycle of sulfur compounds and how different microorganisms are responsible for chemical transformations under different environments including atmospheric, hydrospheric and lithospheric environments. Details of chemical reactions and responsible enzymes are shown in map00920 for Sulfur metabolism. Here chemical transformations are represented by KEGG modules, including sulfur reduction from elemental sulfur to hydrogen sulfide by sulfur-reducing bacteria and archaea, sulfide oxidation from hydrogen sulfide to elemental sulfur by sulfur-oxidizing phototrophs, sulfur oxidataion from thiosulfate to sulfate by sulfur-oxidizing chemotrophs, dissimilatory sulfate reduction by sulfate-reducing bacteria and archaea, and assimilatory sulfate reduction by both prokaryotes and eukaryotes excluding animals.

## Dissimilatory sulfate reduction, sulfate => H2S (module M00596, partly present)
Step 1: Sulfate => Adenylyl sulfate. ATP + Sulfate <=> Diphosphate + Adenylyl sulfate (R00529, EC 2.7.7.4). Catalysed by sulfate adenylyltransferase: Desku_1071.
Step 2: Adenylyl sulfate => Sulfite. AMP + Sulfite + FAD <=> Adenylyl sulfate + FADH2 (R08553, EC 1.8.99.2). Catalysed by adenylylsulfate reductase, subunit A: Desku_1074, Desku_1951; adenylylsulfate reductase, subunit B: Desku_1073, Desku_1950.
Step 3: Sulfite => Protein-trisulfide. Protein-trisulfide + NAD+ + 3 H2O <=> Protein dithiol + Sulfite + NADH + H+ (R00861, EC 1.8.1.22). Catalysed by dissimilatory sulfite reductase alpha subunit: Desku_3493; dissimilatory sulfite reductase beta subunit: Desku_3492.
Step 4: Protein-trisulfide => Hydrogen sulfide. Hydrogen sulfide + Protein dithiol + 2 p-Benzoquinone <=> Protein-trisulfide + 2 Hydroquinone (R13227, EC 1.8.5.10). Catalysed by [DsrC]-trisulfide reductase subunit M: Desku_3487; [DsrC]-trisulfide reductase subunit K: Desku_3486.

## Further reactions
* 3'-Phosphoadenylyl sulfate => Sulfite. Thioredoxin + 3'-Phosphoadenylyl sulfate <=> Thioredoxin disulfide + Sulfite + Adenosine 3',5'-bisphosphate (R02021, EC 1.8.4.8). Catalysed by phosphoadenosine phosphosulfate reductase: Desku_3527.

## Modules complete in this genome
* Cysteine biosynthesis, serine => cysteine (M00021)
